Pathway: Fructose and mannose metabolism - Chlamydia trachomatis A/HAR-13
KEGG pathway cta00051
Organism: Chlamydia trachomatis A/HAR-13 (Prokaryotes > Bacteria > Chlamydiota > Chlamydia)
Derived from the reference map by orthology, which does not show that the pathway is active here.
Class: Metabolism > Carbohydrate metabolism

[Reactions]
  D-Mannose 6-phosphate <=> D-Mannose 1-phosphate (R01818, EC 5.4.2.8). Catalysed by phosphomannomutase: mrsA_1 (CTA_0317).
  D-Fructose 6-phosphate => D-Fructose 1,6-bisphosphate. ATP + D-Fructose 6-phosphate <=> ADP + D-Fructose 1,6-bisphosphate (R00756, EC 2.7.1.11). Catalysed by 6-phosphofructokinase 1: pfkA_1 (CTA_0223).
  D-Fructose 6-phosphate <=> D-Fructose 1,6-bisphosphate. Diphosphate + D-Fructose 6-phosphate <=> Orthophosphate + D-Fructose 1,6-bisphosphate (R00764, EC 2.7.1.90). Catalysed by diphosphate-dependent phosphofructokinase: pfkA_2 (CTA_0225).
  D-Fructose 1,6-bisphosphate <=> D-Glyceraldehyde 3-phosphate. D-Fructose 1,6-bisphosphate <=> Glycerone phosphate + D-Glyceraldehyde 3-phosphate (R01068, EC 4.1.2.13). Catalysed by fructose-bisphosphate aldolase, class I: dhnA (CTA_0235).
  D-Glyceraldehyde 3-phosphate <=> Glycerone phosphate (R01015, EC 5.3.1.1). Catalysed by triosephosphate isomerase (TIM): tpiS (CTA_0355).
  D-Fructose 1-phosphate <=> Glycerone phosphate + D-Glyceraldehyde (R02568, EC 4.1.2.13). Catalysed by fructose-bisphosphate aldolase, class I: dhnA.
